KBase model GCF_000255295.1: Glycerolipid metabolism
Organism: Corallococcus coralloides DSM 2259
4 reactions and 21 genes.
The model file names no subsystems; reactions are grouped by the subsystem or pathway that their identifiers have in BiGG, VMH, KEGG or MetaCyc, so a group may be only a fragment of its pathway.

reaction | equation | compartment | EC | gene rule | PMID
rxn00615_c0: ATP:glycerol 3-phosphotransferase | ATP + Glycerol <-> ADP + H+ + Glycerol-3-phosphate | cytosol | 2.7.1.30 | COCOR_RS36790 | -
rxn00763_c0: Glycerol:NAD+ oxidoreductase | NAD + Glycerol <-> NADH + H+ + D-Glyceraldehyde | cytosol | 1.1.1.-, 1.1.1.1, 1.1.1.21 | COCOR_RS06285 and COCOR_RS30580 and COCOR_RS04080 and COCOR_RS22750 and COCOR_RS29610 and COCOR_RS02160 and COCOR_RS18785 and COCOR_RS22815 and COCOR_RS18030 and COCOR_RS04060 and COCOR_RS17360 and COCOR_RS29935 and COCOR_RS13615 | -
rxn01286_c0: D-Glyceraldehyde:NAD+ oxidoreductase | H2O + NAD + D-Glyceraldehyde -> NADH + 2 H+ + Glycerate | cytosol | 1.2.1.3 | COCOR_RS10800 and COCOR_RS02705 and COCOR_RS36635 and COCOR_RS03010 and COCOR_RS02710 and COCOR_RS30590 | -
rxn00744_c0: ATP:glycerone phosphotransferase | ATP + Glycerone <-> ADP + H+ + Glycerone-phosphate | cytosol | 2.7.1.29 | COCOR_RS21830 | -

Genes: COCOR_RS36790, COCOR_RS06285, COCOR_RS30580, COCOR_RS04080, COCOR_RS22750, COCOR_RS29610, COCOR_RS02160, COCOR_RS18785, COCOR_RS22815, COCOR_RS18030, COCOR_RS04060, COCOR_RS17360, COCOR_RS29935, COCOR_RS13615, COCOR_RS21830, COCOR_RS10800, COCOR_RS02705, COCOR_RS36635, COCOR_RS03010, COCOR_RS02710, COCOR_RS30590